Pathway: Carbon metabolism - Methanopyrus kandleri
KEGG pathway mka01200
Organism: Methanopyrus kandleri (Prokaryotes > Archaea > Methanobacteriota > Methanopyrus)
The steps and any description are KEGG's general ones. This genome's genes are matched to them by orthology.
Class: Pathway map

Carbon metabolism is the most basic aspect of life. This map presents an overall view of central carbon metabolism, where the number of carbons is shown for each compound denoted by a circle, excluding a cofactor (CoA, CoM, THF, or THMPT) that is replaced by an asterisk. The map contains carbon utilization pathways of glycolysis (map00010), pentose phosphate pathway (map00030), and citrate cycle (map00020), and six known carbon fixation pathways (map00710 and map00720) as well as some pathways of methane metabolism (map00680). The six carbon fixation pathways are: (1) reductive pentose phosphate cycle (Calvin cycle) in plants and cyanobacteria that perform oxygenic photosynthesis, (2) reductive citrate cycle in photosynthetic green sulfur bacteria and some chemolithoautotrophs, (3) 3-hydroxypropionate bi-cycle in photosynthetic green nonsulfur bacteria, two variants of 4-hydroxybutyrate pathways in Crenarchaeota called (4) hydroxypropionate-hydroxybutyrate cycle and (5) dicarboxylate-hydroxybutyrate cycle, and (6) reductive acetyl-CoA pathway in methanogenic bacteria.

[Methanogenesis, CO2 => methane (module M00567, complete in this genome)]
1) CO2 <=> Formylmethanofuran. Formylmethanofuran + 2 Oxidized ferredoxin + H2O <=> Methanofuran + 2 Reduced ferredoxin + CO2 + 2 H+ (R03015, EC 1.2.7.12). Catalysed by formylmethanofuran dehydrogenase subunit A: fwdA (MK1529); formylmethanofuran dehydrogenase subunit B: fwdB_1 (MK0259), fwdB_2 (MK1527); formylmethanofuran dehydrogenase subunit C: fwdC (MK1530); formylmethanofuran dehydrogenase subunit D: fwdD (MK1526); 4Fe-4S ferredoxin: MK1625; 4Fe-4S ferredoxin: fwdF_1 (MK0307), fwd_F2 (MK0323); 4Fe-4S ferredoxin: fwdG (MK1525).
2) Formylmethanofuran => 5-Formyl-5,6,7,8-tetrahydromethanopterin. Formylmethanofuran + 5,6,7,8-Tetrahydromethanopterin <=> Methanofuran + 5-Formyl-5,6,7,8-tetrahydromethanopterin (R03390, EC 2.3.1.101). Catalysed by formylmethanofuran--tetrahydromethanopterin N-formyltransferase: ftr_1 (MK0116), ftr_2 (MK0816).
3) 5-Formyl-5,6,7,8-tetrahydromethanopterin <=> 5,10-Methenyltetrahydromethanopterin. 5,10-Methenyltetrahydromethanopterin + H2O <=> 5-Formyl-5,6,7,8-tetrahydromethanopterin + H+ (R03464, EC 3.5.4.27). Catalysed by methenyltetrahydromethanopterin cyclohydrolase: mch (MK0625).
4) 5,10-Methenyltetrahydromethanopterin => 5,10-Methylenetetrahydromethanopterin. 5,10-Methylenetetrahydromethanopterin + Coenzyme F420 + H+ <=> 5,10-Methenyltetrahydromethanopterin + Reduced coenzyme F420 (R04456, EC 1.5.98.1). Catalysed by methylenetetrahydromethanopterin dehydrogenase: mtd (MK0011). Alternatively: 5,10-Methenyltetrahydromethanopterin + Hydrogen <=> 5,10-Methylenetetrahydromethanopterin + H+ (R04455, EC 1.12.98.2). Catalysed by 5,10-methenyltetrahydromethanopterin hydrogenase: hmd (MK0013).
5) 5,10-Methylenetetrahydromethanopterin => 5-Methyl-5,6,7,8-tetrahydromethanopterin. 5,10-Methylenetetrahydromethanopterin + Reduced coenzyme F420 <=> 5-Methyl-5,6,7,8-tetrahydromethanopterin + Coenzyme F420 (R04464, EC 1.5.98.2). Catalysed by 5,10-methylenetetrahydromethanopterin reductase: mer (MK0524).
6) 5-Methyl-5,6,7,8-tetrahydromethanopterin + Coenzyme M => 2-(Methylthio)ethanesulfonate. 5-Methyl-5,6,7,8-tetrahydromethanopterin + Coenzyme M + 2 Sodium cation(side 1) <=> 5,6,7,8-Tetrahydromethanopterin + 2-(Methylthio)ethanesulfonate + 2 Sodium cation(side 2) (R04347, EC 7.2.1.4). Catalysed by tetrahydromethanopterin S-methyltransferase subunit A: mtrA (MK0660); tetrahydromethanopterin S-methyltransferase subunit B: mtrB (MK0659); tetrahydromethanopterin S-methyltransferase subunit C: mtrC (MK0658); tetrahydromethanopterin S-methyltransferase subunit D: mtrD (MK0657); tetrahydromethanopterin S-methyltransferase subunit E: mtrE (MK0656); tetrahydromethanopterin S-methyltransferase subunit F: mtrF (MK1485); tetrahydromethanopterin S-methyltransferase subunit G: mtrG (MK0661); tetrahydromethanopterin S-methyltransferase subunit H: mtrH (MK0662).
7) 2-(Methylthio)ethanesulfonate + Coenzyme B => Methane + Coenzyme M 7-mercaptoheptanoylthreonine-phosphate heterodisulfide. Coenzyme B + 2-(Methylthio)ethanesulfonate <=> Coenzyme M 7-mercaptoheptanoylthreonine-phosphate heterodisulfide + Methane (R04541, EC 2.8.4.1). Catalysed by methyl-coenzyme M reductase alpha subunit: mcrA (MK0655); methyl-coenzyme M reductase beta subunit: mcrB (MK0651); methyl-coenzyme M reductase gamma subunit: mcrG (MK0654).
8) Coenzyme M 7-mercaptoheptanoylthreonine-phosphate heterodisulfide => Coenzyme B + Coenzyme M. Coenzyme B + Coenzyme M + 2 Oxidized ferredoxin <=> Coenzyme M 7-mercaptoheptanoylthreonine-phosphate heterodisulfide + 2 Reduced ferredoxin + 2 H+ (R11931, EC 1.8.7.3). Catalysed by heterodisulfide reductase subunit A2: hdrA_1 (MK0249), hdrA_2 (MK0265); heterodisulfide reductase subunit B2: hdrB (MK0572); heterodisulfide reductase subunit C2: hdrC (MK0573). Alternatively: Coenzyme B + Coenzyme M + 2 Coenzyme F420 + 2 Reduced ferredoxin + 2 H+ <=> Coenzyme M 7-mercaptoheptanoylthreonine-phosphate heterodisulfide + 2 Reduced coenzyme F420 + 2 Oxidized ferredoxin (R11928, EC 1.8.98.4). Catalysed by heterodisulfide reductase subunit A2: hdrA_1, hdrA_2; heterodisulfide reductase subunit B2: hdrB; heterodisulfide reductase subunit C2: hdrC. Alternatively: Coenzyme B + Coenzyme M + 2 Reduced ferredoxin + 2 H+ <=> Coenzyme M 7-mercaptoheptanoylthreonine-phosphate heterodisulfide + 2 Oxidized ferredoxin + 2 Hydrogen (R11943, EC 1.8.98.5). Catalysed by heterodisulfide reductase subunit A2: hdrA_1, hdrA_2; heterodisulfide reductase subunit B2: hdrB; heterodisulfide reductase subunit C2: hdrC; F420-non-reducing hydrogenase large subunit: MK0178, MK0266; F420-non-reducing hydrogenase iron-sulfur subunit: flpD_1 (MK0268), flpD_2 (MK0627); F420-non-reducing hydrogenase small subunit: MK0179, MK0267. Alternatively: Coenzyme B + Coenzyme M + 2 Reduced ferredoxin + 2 CO2 + 2 H+ <=> Coenzyme M 7-mercaptoheptanoylthreonine-phosphate heterodisulfide + 2 Oxidized ferredoxin + 2 Formate (R11944, EC 1.8.98.6). Catalysed by formate dehydrogenase (coenzyme F420) beta subunit: MK0322; heterodisulfide reductase subunit A2: hdrA_1, hdrA_2; heterodisulfide reductase subunit B2: hdrB; heterodisulfide reductase subunit C2: hdrC; F420-non-reducing hydrogenase iron-sulfur subunit: flpD_1, flpD_2; formate dehydrogenase (coenzyme F420) alpha subunit: MK0321.

[Acetyl-CoA pathway, CO2 => acetyl-CoA (module M00422, complete in this genome)]
1) CO2 <=> CO. CO + H2O + 2 Oxidized ferredoxin <=> CO2 + 2 Reduced ferredoxin + 2 H+ (R07157, EC 1.2.7.4). Catalysed by anaerobic carbon-monoxide dehydrogenase, CODH/ACS complex subunit alpha: cdhA_1 (MK0717), cdhA_1 (MK0719); anaerobic carbon-monoxide dehydrogenase, CODH/ACS complex subunit epsilon: cdhB (MK0718); anaerobic carbon-monoxide dehydrogenase iron sulfur subunit: MK0084; anaerobic carbon-monoxide dehydrogenase catalytic subunit: MK0536.
2) CO => Acetyl-CoA. Acetyl-CoA + 5,6,7,8-Tetrahydromethanopterin <=> CoA + 5-Methyl-5,6,7,8-tetrahydromethanopterin + CO (R09096). Catalysed by acetyl-CoA decarbonylase/synthase, CODH/ACS complex subunit beta: cdhC (MK0720); acetyl-CoA decarbonylase/synthase, CODH/ACS complex subunit delta: cdhD (MK0722); acetyl-CoA decarbonylase/synthase, CODH/ACS complex subunit gamma: cdhE (MK0723). Alternatively: Acetyl-CoA + Tetrahydrosarcinapterin <=> CoA + 5-Methyl-H4SPT + CO (R10219). Catalysed by acetyl-CoA decarbonylase/synthase, CODH/ACS complex subunit beta: cdhC; acetyl-CoA decarbonylase/synthase, CODH/ACS complex subunit delta: cdhD; acetyl-CoA decarbonylase/synthase, CODH/ACS complex subunit gamma: cdhE.

[Pentose phosphate pathway, archaea, fructose-6P => ribose-5P (module M00580, complete in this genome)]
1) D-Fructose 6-phosphate <=> D-arabino-Hex-3-ulose 6-phosphate. D-arabino-Hex-3-ulose 6-phosphate <=> D-Fructose 6-phosphate (R05339, EC 5.3.1.27). Catalysed by 6-phospho-3-hexuloisomerase: MK1663.
2) D-arabino-Hex-3-ulose 6-phosphate <=> D-Ribulose 5-phosphate. D-Ribulose 5-phosphate + Formaldehyde <=> D-arabino-Hex-3-ulose 6-phosphate (R05338, EC 4.1.2.43). Catalysed by 3-hexulose-6-phosphate synthase: sgbH (MK0153), menG (MK1449).
3) D-Ribulose 5-phosphate <=> D-Ribose 5-phosphate. D-Ribose 5-phosphate <=> D-Ribulose 5-phosphate (R01056, EC 5.3.1.6). Catalysed by ribose 5-phosphate isomerase A: rpiA (MK1665).

[CAM (Crassulacean acid metabolism), dark (module M00168, complete in this genome)]
1) Phosphoenolpyruvate + CO2 => Oxaloacetate. Orthophosphate + Oxaloacetate <=> H2O + Phosphoenolpyruvate + CO2 (R00345, EC 4.1.1.31). Catalysed by phosphoenolpyruvate carboxylase: MK0190.
2) Oxaloacetate <=> (S)-Malate. (S)-Malate + NAD+ <=> Oxaloacetate + NADH + H+ (R00342, EC 1.1.1.37). Catalysed by malate dehydrogenase: mdh (MK1069).

[Dicarboxylate-hydroxybutyrate cycle (module M00374, partly present)]
1) Acetyl-CoA <=> Pyruvate. 2 Reduced ferredoxin + Acetyl-CoA + CO2 + 2 H+ <=> 2 Oxidized ferredoxin + Pyruvate + CoA (R01196, EC 1.2.7.1, 1.2.7.11). Catalysed by pyruvate ferredoxin oxidoreductase alpha subunit: porA_1 (MK0082); pyruvate ferredoxin oxidoreductase beta subunit: porB_1 (MK0083); pyruvate ferredoxin oxidoreductase delta subunit: porD (MK0081); pyruvate ferredoxin oxidoreductase gamma subunit: porG_1 (MK0080); 2-oxoglutarate/2-oxoacid ferredoxin oxidoreductase subunit alpha: porA_2 (MK0728); 2-oxoglutarate/2-oxoacid ferredoxin oxidoreductase subunit beta: porB_2 (MK0729).
2) Pyruvate => Phosphoenolpyruvate. ATP + Pyruvate + H2O <=> AMP + Phosphoenolpyruvate + Orthophosphate (R00199, EC 2.7.9.2). Catalysed by pyruvate, water dikinase: ppsA (MK0252).
3) Phosphoenolpyruvate => Oxaloacetate. Reaction R00345 (MK0190), as in step 1 of module M00168.
4) Oxaloacetate <=> (S)-Malate. Reaction R00342 (mdh), as in step 2 of module M00168.
5) (S)-Malate <=> Fumarate. (S)-Malate <=> Fumarate + H2O (R01082, EC 4.2.1.2). Catalysed by fumarate hydratase subunit alpha: ttdA (MK0085); fumarate hydratase subunit beta: fumA (MK0086).
6) Fumarate <=> Succinate. Reaction R02164. No gene is listed for this step.
7) Succinate <=> Succinyl-CoA. ATP + Succinate + CoA <=> ADP + Orthophosphate + Succinyl-CoA (R00405, EC 6.2.1.5). Catalysed by succinyl-CoA synthetase alpha subunit: sucD (MK0732); succinyl-CoA synthetase beta subunit: sucC (MK0731).
8) Succinyl-CoA => Succinate semialdehyde. Reaction R09280. No gene is listed for this step.
9) Succinate semialdehyde <=> 4-Hydroxybutanoic acid. Reaction R09281. No gene is listed for this step.
10) 4-Hydroxybutanoic acid => 4-Hydroxybutyryl-CoA. Reaction R09279. No gene is listed for this step.
11) 4-Hydroxybutyryl-CoA <=> Crotonoyl-CoA. Reaction R10782. No gene is listed for this step.
12) Crotonoyl-CoA <=> (S)-3-Hydroxybutanoyl-CoA. Reaction R03026. No gene is listed for this step.
13) (S)-3-Hydroxybutanoyl-CoA <=> Acetoacetyl-CoA. Reaction R01975. No gene is listed for this step.
14) Acetoacetyl-CoA <=> Acetyl-CoA. 2 Acetyl-CoA <=> CoA + Acetoacetyl-CoA (R00238, EC 2.3.1.9). Catalysed by acetyl-CoA C-acetyltransferase: MK1378.

[Glycolysis (Embden-Meyerhof pathway), glucose => pyruvate (module M00001, partly present)]
1) alpha-D-Glucose => alpha-D-Glucose 6-phosphate. Reaction R01786 or R02189 or R09085. No gene is listed for this step.
2) alpha-D-Glucose 6-phosphate <=> D-Fructose 6-phosphate. Reaction R13199. No gene is listed for this step.
3) D-Fructose 6-phosphate => D-Fructose 1,6-bisphosphate. Reaction R00756 or R05805. No gene is listed for this step.
4) D-Fructose 1,6-bisphosphate <=> Glycerone phosphate + D-Glyceraldehyde 3-phosphate (R01068, EC 4.1.2.13). Catalysed by fructose 1,6-bisphosphate aldolase/phosphatase: MK0954; fructose-bisphosphate aldolase / 2-amino-3,7-dideoxy-D-threo-hept-6-ulosonate synthase: fbaB (MK1409).
5) Glycerone phosphate <=> D-Glyceraldehyde 3-phosphate. D-Glyceraldehyde 3-phosphate <=> Glycerone phosphate (R01015, EC 5.3.1.1). Catalysed by triosephosphate isomerase (TIM): tpiA (MK1664).
6) D-Glyceraldehyde 3-phosphate <=> 3-Phospho-D-glyceroyl phosphate. D-Glyceraldehyde 3-phosphate + Orthophosphate + NAD+ <=> 3-Phospho-D-glyceroyl phosphate + NADH + H+ (R01061, EC 1.2.1.59). Catalysed by glyceraldehyde-3-phosphate dehydrogenase (NAD(P)+) (phosphorylating): gapA (MK0618). Alternatively: D-Glyceraldehyde 3-phosphate + Orthophosphate + NADP+ <=> 3-Phospho-D-glyceroyl phosphate + NADPH + H+ (R01063, EC 1.2.1.59). Catalysed by glyceraldehyde-3-phosphate dehydrogenase (NAD(P)+) (phosphorylating): gapA.
7) 3-Phospho-D-glyceroyl phosphate <=> 3-Phospho-D-glycerate. ATP + 3-Phospho-D-glycerate <=> ADP + 3-Phospho-D-glyceroyl phosphate (R01512, EC 2.7.2.3). Catalysed by phosphoglycerate kinase: pgk (MK1662).
8) 3-Phospho-D-glycerate <=> 2-Phospho-D-glycerate. 2-Phospho-D-glycerate <=> 3-Phospho-D-glycerate (R01518, EC 5.4.2.12). Catalysed by 2,3-bisphosphoglycerate-independent phosphoglycerate mutase: MK1193.
9) 2-Phospho-D-glycerate <=> Phosphoenolpyruvate. 2-Phospho-D-glycerate <=> Phosphoenolpyruvate + H2O (R00658, EC 4.2.1.11). Catalysed by enolase 1/2/3: eno (MK1647).
10) Phosphoenolpyruvate => Pyruvate. Reaction R00200. No gene is listed for this step.

[Incomplete reductive citrate cycle, acetyl-CoA => oxoglutarate (module M00620, partly present)]
1) Acetyl-CoA <=> Pyruvate. Reaction R01196 (porA_1, porB_1, porD, porG_1, porA_2, porB_2), as in step 1 of module M00374.
2) Pyruvate => Oxaloacetate. Reaction R00344. No gene is listed for this step.
3) Oxaloacetate <=> (S)-Malate. Reaction R00342 (mdh), as in step 2 of module M00168.
4) (S)-Malate <=> Fumarate. Reaction R01082 (ttdA, fumA), as in step 5 of module M00374.
5) Fumarate <=> Succinate. Fumarate + Coenzyme M + Coenzyme B <=> Succinate + Coenzyme M 7-mercaptoheptanoylthreonine-phosphate heterodisulfide (R10660, EC 1.3.4.1). Catalysed by fumarate reductase (CoM/CoB) subunit A: sdhA (MK0828); fumarate reductase (CoM/CoB) subunit B: frdB_glpC (MK0132), MK0498.
6) Succinate <=> Succinyl-CoA. Reaction R00405 (sucD, sucC), as in step 7 of module M00374.
7) Succinyl-CoA <=> 2-Oxoglutarate. 2 Reduced ferredoxin + Succinyl-CoA + CO2 + 2 H+ <=> 2 Oxidized ferredoxin + 2-Oxoglutarate + CoA (R01197, EC 1.2.7.11, 1.2.7.3). Catalysed by 2-oxoglutarate/2-oxoacid ferredoxin oxidoreductase subunit alpha: porA_2; 2-oxoglutarate/2-oxoacid ferredoxin oxidoreductase subunit beta: porB_2; 2-oxoglutarate ferredoxin oxidoreductase subunit delta: MK0727; 2-oxoglutarate ferredoxin oxidoreductase subunit gamma: porG_2 (MK0730).

[Serine biosynthesis, glycerate-3P => serine (module M00020, partly present)]
1) 3-Phospho-D-glycerate => 3-Phosphonooxypyruvate. 3-Phospho-D-glycerate + NAD+ <=> 3-Phosphonooxypyruvate + NADH + H+ (R01513, EC 1.1.1.95). Catalysed by D-3-phosphoglycerate dehydrogenase / 2-oxoglutarate reductase: MK0297, MK0319, serA (MK0320).
2) 3-Phosphonooxypyruvate => O-Phospho-L-serine. Reaction R04173. No gene is listed for this step.
3) O-Phospho-L-serine => L-Serine. O-Phospho-L-serine + H2O <=> L-Serine + Orthophosphate (R00582, EC 3.1.3.3). Catalysed by phosphoserine phosphatase: serB (MK0121).

[Further reactions]
* D-Fructose 1,6-bisphosphate => D-Fructose 6-phosphate. D-Fructose 1,6-bisphosphate + H2O <=> D-Fructose 6-phosphate + Orthophosphate (R00762, EC 3.1.3.11). Catalysed by fructose 1,6-bisphosphate aldolase/phosphatase: MK0954.
* Glycine => L-Serine. 5,10-Methylenetetrahydrofolate + Glycine + H2O <=> Tetrahydrofolate + L-Serine (R00945, EC 2.1.2.1). Catalysed by glycine hydroxymethyltransferase: glyA (MK0122).
* Glycine => Ammonia. Glycine + Tetrahydrofolate + NAD+ <=> 5,10-Methylenetetrahydrofolate + Ammonia + CO2 + NADH + H+ (R01221, EC 1.4.1.27). Catalysed by dihydrolipoyl dehydrogenase: lpd (MK0849).
* 5-Methyltetrahydrofolate + CO => Acetyl-CoA + Tetrahydrofolate. Tetrahydrofolate + Acetyl-CoA <=> 5-Methyltetrahydrofolate + CoA + CO (R10243, EC 2.1.1.258, 2.3.1.169). Catalysed by acetyl-CoA decarbonylase/synthase, CODH/ACS complex subunit delta: cdhD; acetyl-CoA decarbonylase/synthase, CODH/ACS complex subunit gamma: cdhE.
* Dihydrolipoylprotein => Lipoylprotein. Dihydrolipoylprotein + NAD+ <=> Lipoylprotein + NADH + H+ (R03815, EC 1.8.1.4). Catalysed by dihydrolipoyl dehydrogenase: lpd.
* D-Ribose 5-phosphate <=> 5-Phospho-alpha-D-ribose 1-diphosphate. ATP + D-Ribose 5-phosphate <=> AMP + 5-Phospho-alpha-D-ribose 1-diphosphate (R01049, EC 2.7.6.1). Catalysed by ribose-phosphate pyrophosphokinase: prsA (MK1667).
* Pyruvate => Acetyl-CoA. Pyruvate + CoA + NAD+ <=> Acetyl-CoA + CO2 + NADH + H+ (R00209, EC 1.2.1.104). Catalysed by dihydrolipoyl dehydrogenase: lpd.
* 2-Oxoglutarate => Succinyl-CoA. 2-Oxoglutarate + CoA + NAD+ <=> Succinyl-CoA + CO2 + NADH + H+ (R08549, EC 1.2.1.105). Catalysed by dihydrolipoyl dehydrogenase: lpd.
* Formylmethanofuran => Formate. Formylmethanofuran + H2O <=> Formate + Methanofuran (R08060, EC 1.2.7.12). Catalysed by formylmethanofuran dehydrogenase subunit A: fwdA; formylmethanofuran dehydrogenase subunit B: fwdB_1, fwdB_2; formylmethanofuran dehydrogenase subunit C: fwdC; formylmethanofuran dehydrogenase subunit D: fwdD; 4Fe-4S ferredoxin: MK1625; 4Fe-4S ferredoxin: fwdF_1, fwd_F2; 4Fe-4S ferredoxin: fwdG.
* Formate => CO2. Formate + Coenzyme F420 <=> CO2 + Reduced coenzyme F420 (R10797, EC 1.17.98.3). Catalysed by formate dehydrogenase (coenzyme F420) beta subunit: MK0322; formate dehydrogenase (coenzyme F420) alpha subunit: MK0321.
* Links Coenzyme M + 5-Methyl-H4SPT and 2-(Methylthio)ethanesulfonate + Tetrahydrosarcinapterin. 5-Methyl-H4SPT + Coenzyme M + 2 Sodium cation(side 1) <=> Tetrahydrosarcinapterin + 2-(Methylthio)ethanesulfonate + 2 Sodium cation(side 2) (R12291, EC 7.2.1.4). Catalysed by tetrahydromethanopterin S-methyltransferase subunit A: mtrA; tetrahydromethanopterin S-methyltransferase subunit B: mtrB; tetrahydromethanopterin S-methyltransferase subunit C: mtrC; tetrahydromethanopterin S-methyltransferase subunit D: mtrD; tetrahydromethanopterin S-methyltransferase subunit E: mtrE; tetrahydromethanopterin S-methyltransferase subunit F: mtrF; tetrahydromethanopterin S-methyltransferase subunit G: mtrG; tetrahydromethanopterin S-methyltransferase subunit H: mtrH.
* Formaldehyde => 5,10-Methylenetetrahydromethanopterin. 5,6,7,8-Tetrahydromethanopterin + Formaldehyde <=> 5,10-Methylenetetrahydromethanopterin + H2O (R08058, EC 4.2.1.147). Catalysed by 5,6,7,8-tetrahydromethanopterin hydro-lyase: MK1275.

[Modules complete in this genome]
* PRPP biosynthesis, ribose-5P => PRPP (M00005)
* Acetyl-CoA pathway, CO2 => acetyl-CoA (M00422)
* Methanogenesis, CO2 => methane (M00567)
* Pentose phosphate pathway, archaea, fructose-6P => ribose-5P (M00580)
* CAM (Crassulacean acid metabolism), dark (M00168)
* Pyruvate oxidation, pyruvate => acetyl-CoA (M00307)
